Organism: Rattus norvegicus
Category: Metabolic

Reactions and transport:
1. NADH + Dihydroxyacetone phosphate + Hydrogen Ion => NAD + Glycerol 3-phosphate; enzyme: Glycerol-3-phosphate dehydrogenase [NAD(+)], cytoplasmic (Gpd1l)
2. Isoeicosanoyl-CoA + Glycerol 3-phosphate => Coenzyme A + LPA(i-20:0/0:0); enzyme: Glycerol-3-phosphate acyltransferase 2, mitochondrial (Gpat2)
3. Transport: LPA(i-20:0/0:0) [Mitochondrial Outer Membrane] => LPA(i-20:0/0:0) [Endoplasmic Reticulum Membrane]
4. LPA(i-20:0/0:0) + Tridecanoyl-CoA => Coenzyme A + PA(i-20:0/13:0); enzyme: 1-acylglycerol-3-phosphate O-acyltransferase 1
5. Water + PA(i-20:0/13:0) => DG(i-20:0/13:0/0:0) + Phosphate; enzyme: Lipin 2
6. Anteisopentadecanoyl-CoA + DG(i-20:0/13:0/0:0) => Coenzyme A + TG(i-20:0/13:0/a-15:0); enzyme: Diacylglycerol O-acyltransferase (Dgat1)

Linked pathways:
Glycolysis via Dihydroxyacetone phosphate

Proteins:
Glycerol-3-phosphate dehydrogenase [NAD(+)] (Gpd1l, D3ZAP9); Glycerol-3-phosphate acyltransferase 2, mitochondrial (Gpat2, D3ZI76); 1-acylglycerol-3-phosphate O-acyltransferase 1; Lipin 2; Diacylglycerol O-acyltransferase 1 (Dgat1, Q9ERM3)

Metabolites:
Anteisopentadecanoyl-CoA; Coenzyme A; DG(i-20:0/13:0/0:0); Dihydroxyacetone phosphate; Glycerol 3-phosphate; Hydrogen Ion; Isoeicosanoyl-CoA; LPA(i-20:0/0:0); NAD; NADH; PA(i-20:0/13:0); Phosphate; TG(i-20:0/13:0/a-15:0); Tridecanoyl-CoA; Water

Summary:
A triglyceride (TG, triacylglycerol, TAG, or triacylglyceride) is an ester derived from glycerol and three fatty acids. Triglycerides are the main constituents of body fat in humans and other animals, as well as vegetable fat. They are also present in the blood to enable the bidirectional transference of adipose fat and blood glucose from the liver, and are a major component of human skin oils (Wikipedia). De novo biosynthesis of triglycerides is also known as the phosphatidic acid pathway, and it is mainly associated with the liver and adipose tissue. All membrane-localized enzymes are coloured dark green in the image. First, dihydroxyacetone phosphate (or glycerone phosphate) from glycolysis is used by the cytosolic enzyme glycerol-3-phosphate dehydrogenase [NAD(+)] to synthesize sn-glycerol 3-phosphate. Second, the mitochondrial outer membrane enzyme glycerol-3-phosphate acyltransferase esterifies an acyl-group to the sn-1 position of sn-glycerol 3-phosphate to form 1-acyl-sn-glycerol 3-phosphate (lysophosphatidic acid or LPA). The next three steps are localized to the endoplasmic reticulum membrane. The enzyme 1-acyl-sn-glycerol-3-phosphate acyltransferase converts LPA into phosphatidic acid (1,2-diacyl-sn-glycerol 3-phosphate) by esterifying an acyl-group to the sn-2 position of the glycerol backbone. Next, magnesium-dependent phosphatidate phosphatase catalyzes the conversion of phosphatidic acid into diacylglycerol. Last, the enzyme diacylglycerol O-acyltransferase synthesizes triacylglycerol from diacylglycerol and a fatty acyl-CoA.

Pathway: De Novo Triacylglycerol Biosynthesis TG(i-20:0/13:0/a-15:0) (SMP0107332, PW108373)